Pyruvate metabolism in an organism or community that the file does not name
Subsystem of NT5045 (franciscozorrilla/melanie_screen_GEMs), a genome-scale metabolic model of an organism or community that the file does not name. It holds 10 reactions and 9 genes.
The model file names no subsystems; reactions are grouped by the subsystem or pathway that their identifiers have in BiGG, VMH, KEGG or MetaCyc, so a group may be only a fragment of its pathway.

1. Acetate kinase (ACKr), EC 2.7.2.15
   Acetate + ATP ⇌ Acetyl phosphate + ADP  (cytosol)
   Genes: NZ_NNSR01000073_1_155

2. Phosphotransacetylase (PTAr), EC 2.3.1.8
   Acetyl-CoA + Phosphate ⇌ Acetyl phosphate + CoA  (cytosol)

3. Alcohol dehydrogenase (ethanol) (ALCD2x), EC 1.1.1.71
   Ethanol + NAD+ ⇌ Acetaldehyde + H+ + NADH  (cytosol)
   Genes: NZ_NNSR01000073_1_158

4. Acetaldehyde dehydrogenase (acetylating) (ACALD), EC 1.2.1.10
   Acetaldehyde + CoA + NAD+ ⇌ Acetyl-CoA + H+ + NADH  (cytosol)
   Genes: NZ_NNSR01000073_1_158

5. Sodium transport out via ABC system (NAabcO), EC 3.6.3.15, 3.6.3.7
   ATP [cytosol] + H2O [cytosol] + Sodium [cytosol] → ADP [cytosol] + H+ [cytosol] + Phosphate [cytosol] + Sodium [extracellular space]
   Genes: NZ_NNSR01000038_1_64

6. Oxaloacetate decarboxylase (OAADC), EC 4.1.1.3
   H+ + Oxaloacetate → CO2 + Pyruvate  (cytosol)
   Genes: NZ_NNSR01000074_1_12 or (NZ_NNSR01000072_1_38 and NZ_NNSR01000074_1_13)

7. Pyruvate formate lyase (PFL), EC 2.3.1.54
   CoA + Pyruvate → Acetyl-CoA + Formate  (cytosol)
   Genes: NZ_NNSR01000032_1_10 or NZ_NNSR01000032_1_11 or (NZ_NNSR01000032_1_10 and NZ_NNSR01000032_1_11)

8. Pyruvate flavodoxin oxidoreductase (PFOR), EC 1.2.7.-, 1.2.7.1
   CoA + H+ + Pyruvate + Flavodoxin (oxidized) - obsolete → Acetyl-CoA + CO2 + Flavodoxin (reduced) - obsolete  (cytosol)
   Genes: NZ_NNSR01000056_1_2

9. Pyruvate synthase (POR5)
   CoA + 2 Flavodoxin semi oxidized + Pyruvate → Acetyl-CoA + CO2 + 2 Flavodoxin reduced + H+  (cytosol)
   Genes: NZ_NNSR01000056_1_2

10. Oxaloacetate decarboxylase sodium pump (OAADCS)
   H+ [cytosol] + 2 Sodium [cytosol] + Oxaloacetate [cytosol] → CO2 [cytosol] + Pyruvate [cytosol] + 2 Sodium [periplasm]